Cardiolipin Biosynthesis CL(i-12:0/13:0/a-15:0/a-15:0) (SMP0228093)

Organism: Homo sapiens
Category: Metabolite Pathway / Metabolic

Summary
Cardiolipin (CL) is an important component of the inner mitochondrial membrane where it constitutes about 20% of the total lipid composition. It is essential for the optimal function of numerous enzymes that are involved in mitochondrial energy metabolism (Wikipedia). Cardiolipin biosynthesis occurs mainly in the mitochondria, but there also exists an alternative synthesis route for CDP-diacylglycerol that takes place in the endoplasmic reticulum. This second route may supplement this pathway. All membrane-localized enzymes are coloured dark green in the image. First, dihydroxyacetone phosphate (or glycerone phosphate) from glycolysis is used by the cytosolic enzyme glycerol-3-phosphate dehydrogenase [NAD(+)] to synthesize sn-glycerol 3-phosphate. Second, the mitochondrial outer membrane enzyme glycerol-3-phosphate acyltransferase esterifies an acyl-group to the sn-1 position of sn-glycerol 3-phosphate to form 1-acyl-sn-glycerol 3-phosphate (lysophosphatidic acid or LPA). Third, the enzyme 1-acyl-sn-glycerol-3-phosphate acyltransferase converts LPA into phosphatidic acid (PA or 1,2-diacyl-sn-glycerol 3-phosphate) by esterifying an acyl-group to the sn-2 position of the glycerol backbone. PA is then transferred to the inner mitochondrial membrane to continue cardiolipin synthesis. Fourth, magnesium-dependent phosphatidate cytidylyltransferase catalyzes the conversion of PA into CDP-diacylglycerol. Fifth, CDP-diacylglycerol--glycerol-3-phosphate 3-phosphatidyltransferase synthesizes phosphatidylglycerophosphate (PGP). Sixth, phosphatidylglycerophosphatase and protein-tyrosine phosphatase dephosphorylates PGP to form phosphatidylglycerol (PG). Last, cardiolipin synthase catalyzes the synthesis of cardiolipin by transferring a phosphatidyl group from a second CDP-diacylglycerol to PG. It requires a divalent metal cation cofactor.

Proteins
Glycerol-3-phosphate dehydrogenase [NAD(+)], cytoplasmic (GPD1, P21695); 1-Acyl-sn-glycerol-3-phosphate acyltransferase epsilon (AGPAT5, Q9NUQ2); Phosphatidate cytidylyltransferase 2 (CDS2, O95674); CDP-diacylglycerol--glycerol-3-phosphate 3-phosphatidyltransferase, mitochondrial (PGS1, Q32NB8); Phosphatidylglycerophosphatase and protein-tyrosine phosphatase 1 (PTPMT1, Q8WUK0); Cardiolipin synthase (CRLS1, Q9UJA2); Glycerol-3-phosphate acyltransferase

Genes in the diagram
GPAM

Metabolites
CDP-DG(a-15:0/a-15:0); Coenzyme A; Cytidine monophosphate; Cytidine triphosphate; Dihydroxyacetone phosphate; Glycerol 3-phosphate; Hydrogen Ion; Isododecanoyl-CoA; LysoPA(i-12:0/0:0); NAD; NADH; PG(16:0/16:0); Phosphate; Pyrophosphate; Tridecanoyl-CoA; Water

Reactions among these elements
1. Dihydroxyacetone phosphate + NADH => Glycerol 3-phosphate + NAD; enzyme: Glycerol-3-phosphate dehydrogenase [NAD(+)], cytoplasmic (GPD1)
2. Isododecanoyl-CoA + Glycerol 3-phosphate => Coenzyme A + LysoPA(i-12:0/0:0); enzyme: Glycerol-3-phosphate acyltransferase (GPAM)

References
PMID 16678169, PMID 21173190, PMID 22409430, PMID 18238778, PMID 16460752, PMID 24549054, PMID 7772607, PMID 14702039, PMID 17974005